One subsystem of AGORA 1.03 Clostridium scindens ATCC 35704, a genome-scale metabolic model of Clostridium scindens ATCC 35704: 30 reactions and 16 genes.

1. Cobinamide adenyltransferase, EC 2.5.1.17
   ATP + Cobinamide + H+ <=> Adenosyl cobinamide + triphosphate(5-)  (cytosol)
   Genes: 411468.9.peg.2404

2. Adenosyl cobinamide kinase, EC 2.7.1.156
   Adenosyl cobinamide + ATP => Adenosyl cobinamide phosphate + ADP + H+  (cytosol)
   Genes: 411468.9.peg.3277

3. Adenosyl cobinamide phosphate guanyltransferase, EC 2.7.7.62
   Adenosyl cobinamide phosphate + GTP + H+ => Adenosine-GDP-cobinamide + Diphosphate  (cytosol)
   Genes: 411468.9.peg.3277

4. Adenosylcobalamin 5-phosphate synthase, EC 2.7.8.26
   Adenosine-GDP-cobinamide + N1-(alpha-D-ribosyl)-5,6-dimethylbenzimidazole => Adenosylcobalamin + GMP + H+  (cytosol)
   Genes: 411468.9.peg.3278

5. cob(I)alamin adenosyltransferase, EC 2.5.1.17
   ATP + Cob(I)alamin + H+ <=> Adenosylcobalamin + triphosphate(5-)  (cytosol)
   Genes: 411468.9.peg.2404

6. Adenosyl cobinamide kinase (GTP)
   Adenosyl cobinamide + GTP => Adenosyl cobinamide phosphate + GDP + H+  (cytosol)
   Genes: 411468.9.peg.3277

7. precorrin-3B C17-methyltransferase, EC 2.1.1.131
   S-Adenosyl-L-methionine + Precorrin 3B => S-Adenosyl-L-homocysteine + 3 H+ + Precorrin 4  (cytosol)
   Genes: 411468.9.peg.3273

8. precorrin-4 C11-methyltransferase, EC 2.1.1.133
   S-Adenosyl-L-methionine + Precorrin 4 => S-Adenosyl-L-homocysteine + H+ + Precorrin 5  (cytosol)
   Genes: 411468.9.peg.3271

9. precorrin-6Y C5,15-methyltransferase (decarboxylating), EC 2.1.1.132
   2 S-Adenosyl-L-methionine + Precorrin 6B => 2 S-Adenosyl-L-homocysteine + CO2 + 2 H+ + Precorrin 8  (cytosol)
   Genes: 411468.9.peg.3274 or 411468.9.peg.3274

10. precorrin-8X methylmutase, EC 5.4.99.61
   H+ + Precorrin 8 => Hydrogenobyrinate  (cytosol)
   Genes: 411468.9.peg.3284

11. Hydrogenobyrinate  <=> Hydrogenobyrinate a,c diamide
   2 ATP + 2 L-glutamine + H2O + Hydrogenobyrinate => 2 ADP + 2 L-glutamate(1-) + H+ + Hydrogenobyrinate a,c diamide + Diphosphate  (cytosol)
   Genes: 411468.9.peg.3275

12. alpha-ribazole 5-phosphate phosphatase, EC 3.1.3.73
   N1-(5-Phospho-alpha-D-ribosyl)-5,6-dimethylbenzimidazole + H2O => phosphate + N1-(alpha-D-ribosyl)-5,6-dimethylbenzimidazole  (cytosol)
   Genes: 411468.9.peg.3280

13. threonine-phosphate decarboxylase
   H+ + L-Threonine O-3-phosphate => D-1-Aminopropan-2-ol O-phosphate + CO2  (cytosol)
   Genes: 411468.9.peg.1461 or 411468.9.peg.3282

14. adenosylcobinamide-phosphate synthase, EC 6.3.1.10
   adenosyl-cobyric acid + D-1-Aminopropan-2-ol O-phosphate + ATP => Adenosyl cobinamide phosphate + ADP + H+ + phosphate  (cytosol)
   Genes: 411468.9.peg.3281

15. uroporphyrinogen methyltransferase, EC 2.1.1.107
   2 S-Adenosyl-L-methionine + Uroporphyrinogen III => 2 S-Adenosyl-L-homocysteine + dihydrosirohydrochlorin + H+  (cytosol)

16. precorrin-2 C20-methyltransferase, EC 2.1.1.130
   S-Adenosyl-L-methionine + dihydrosirohydrochlorin => S-Adenosyl-L-homocysteine + H+ + Precorrin 3 A  (cytosol)
   Genes: 411468.9.peg.3270

17. sirohydrochlorin dehydrogenase (NAD), EC 1.3.1.76
   dihydrosirohydrochlorin + NAD+ => H+ + NADH + sirohydrochlorin  (cytosol)

18. sirohydrochlorin cobaltochelatase, irreversible
   Co2+ + sirohydrochlorin => cobalt-precorrin 2 + H+  (cytosol)
   Genes: 411468.9.peg.3291

19. precorrin-2 C20-methyltransferase, EC 2.1.1.151
   S-Adenosyl-L-methionine + cobalt-precorrin 2 => S-Adenosyl-L-homocysteine + cobalt-precorrin 3 + H+  (cytosol)
   Genes: 411468.9.peg.3270

20. precorrin-3B C17-methyltransferase, EC 2.1.1.131
   S-Adenosyl-L-methionine + cobalt-precorrin 3 => S-Adenosyl-L-homocysteine + cobalt-precorrin 4  (cytosol)
   Genes: 411468.9.peg.3273

21. precorrin-4 C11-methyltransferase, EC 2.1.1.133
   S-Adenosyl-L-methionine + cobalt-precorrin 4 => S-Adenosyl-L-homocysteine + cobalt-precorrin 5 + H+  (cytosol)
   Genes: 411468.9.peg.3271

22. precorrin-5 C1-methyltransferase, EC 2.1.1.-
   S-Adenosyl-L-methionine + cobalt-precorrin 5 + H2O => acetaldehyde + S-Adenosyl-L-homocysteine + cobalt-precorrin 6 + H+  (cytosol)
   Genes: 411468.9.peg.3269

23. precorrin-6A reductase, EC 1.3.1.54
   cobalt-precorrin 6 + H+ + NADPH => cobalt-dihydro-precorrin 6 + NADP+  (cytosol)
   Genes: 411468.9.peg.3269

24. precorrin-6Y C5,15-methyltransferase (decarboxylating), EC 2.1.1.132
   2 S-Adenosyl-L-methionine + cobalt-dihydro-precorrin 6 => 2 S-Adenosyl-L-homocysteine + CO2 + cobalt-precorrin 8 + H+  (cytosol)
   Genes: 411468.9.peg.3274

25. precorrin-8X methylmutase, EC 5.4.99.60
   cobalt-precorrin 8 <=> Cobyrinate  (cytosol)
   Genes: 411468.9.peg.3284

26. Cob(II)yrinate a,c-diamide synthase (glutamine-hydrolysing)
   2 ATP + Cobyrinate + 2 L-glutamine + H2O => 2 ADP + Cob(II)yrinate a,c diamide + 2 L-glutamate(1-) + H+ + Diphosphate  (cytosol)
   Genes: 411468.9.peg.3275

27. cob(II)yrinic acid a,c-diamide reductase
   2 Cob(II)yrinate a,c diamide + NADH => 2 Cob(I)yrinate a,c diamide + H+ + NAD+  (cytosol)
   Genes: 411468.9.peg.3275

28. cob(I)yrinic acid a,c-diamide adenosyltransferase, EC 2.5.1.17
   ATP + Cob(I)yrinate a,c diamide + H+ => Adenosyl cobyrinate diamide + triphosphate(5-)  (cytosol)
   Genes: 411468.9.peg.2404

29. adenosylcobyric acid synthase (glutamine-hydrolysing), EC 6.3.5.10
   Adenosyl cobyrinate diamide + 4 ATP + 4 L-glutamine + 4 H2O => adenosyl-cobyric acid + 4 ADP + 4 L-glutamate(1-) + 4 H+ + 4 phosphate  (cytosol)
   Genes: 411468.9.peg.3283

30. adenosylcobinamide-phosphate synthase, EC 6.3.1.10
   adenosyl-cobyric acid + 1-Aminopropan-2-ol + ATP => Adenosyl cobinamide + ADP + H+ + phosphate  (cytosol)
   Genes: 411468.9.peg.3281

Subsystem: Vitamin B12 metabolism